Reactions with no subsystem in an organism or community that the file does not name
Subsystem of 241025_M7 (carothersresearch/ECFERS), a genome-scale metabolic model of an organism or community that the file does not name. It holds 229 reactions.

1. R2
   Malonyl-CoA + ACP + eEC23139 ⇌ eEC23139 + CoA + Malonyl-acyl-carrierprotein-  (default_compartment)

2. R134
   Malonyl-acyl-carrierprotein- + Acetyl-ACP + eEC23141 ⇌ eEC23141 + CO2 + ACP + Acetoacetyl-ACP  (default_compartment)

3. R135
   Malonyl-acyl-carrierprotein- + Dodecanoyl-ACP + eEC23141 ⇌ eEC23141 + CO2 + ACP + 3-oxotetradecanoyl-acp  (default_compartment)

4. R136
   Malonyl-acyl-carrierprotein- + Butyryl-ACP + eEC23141 ⇌ eEC23141 + CO2 + ACP + 3-Oxohexanoyl-[acp]  (default_compartment)

5. R137
   Malonyl-acyl-carrierprotein- + Hexanoyl-ACP + eEC23141 ⇌ eEC23141 + CO2 + ACP + 3-oxooctanoyl-acp  (default_compartment)

6. R138
   Malonyl-acyl-carrierprotein- + Octanoyl-ACP + eEC23141 ⇌ eEC23141 + CO2 + ACP + 3-oxodecanoyl-acp  (default_compartment)

7. R139
   Malonyl-acyl-carrierprotein- + Decanoyl-ACP + eEC23141 ⇌ eEC23141 + CO2 + ACP + 3-oxododecanoyl-acp  (default_compartment)

8. R140
   Malonyl-acyl-carrierprotein- + Myristoyl-ACP + eEC23141 ⇌ eEC23141 + CO2 + ACP + 3-oxohexadecanoyl-acp  (default_compartment)

9. R141
   Malonyl-acyl-carrierprotein- + hexadecanoyl-acp + eEC23141 ⇌ eEC23141 + CO2 + ACP + 3-Oxostearoyl-[acp]  (default_compartment)

10. R142
   Acetyl-CoA + ACP + eEC231180 ⇌ eEC231180 + CoA + Acetyl-ACP  (default_compartment)

11. R143
   Malonyl-acyl-carrierprotein- + Acetyl-ACP + eEC231180 ⇌ eEC231180 + CO2 + ACP + Acetoacetyl-ACP  (default_compartment)

12. R144
   Malonyl-acyl-carrierprotein- + Dodecanoyl-ACP + eEC231180 ⇌ eEC231180 + CO2 + ACP + 3-oxotetradecanoyl-acp  (default_compartment)

13. R145
   Malonyl-acyl-carrierprotein- + Butyryl-ACP + eEC231180 ⇌ eEC231180 + CO2 + ACP + 3-Oxohexanoyl-[acp]  (default_compartment)

14. R146
   Malonyl-acyl-carrierprotein- + Hexanoyl-ACP + eEC231180 ⇌ eEC231180 + CO2 + ACP + 3-oxooctanoyl-acp  (default_compartment)

15. R147
   Malonyl-acyl-carrierprotein- + Octanoyl-ACP + eEC231180 ⇌ eEC231180 + CO2 + ACP + 3-oxodecanoyl-acp  (default_compartment)

16. R148
   Malonyl-acyl-carrierprotein- + Decanoyl-ACP + eEC231180 ⇌ eEC231180 + CO2 + ACP + 3-oxododecanoyl-acp  (default_compartment)

17. R149
   Malonyl-acyl-carrierprotein- + Myristoyl-ACP + eEC231180 ⇌ eEC231180 + CO2 + ACP + 3-oxohexadecanoyl-acp  (default_compartment)

18. R27
   NADP + R-3-hydroxypalmitoyl-acyl-carrierprotein- + eEC111100 ⇌ eEC111100 + NADPH + H+ + 3-oxohexadecanoyl-acp  (default_compartment)

19. R23
   NADP + (R)-3-Hydroxyacyl-[acyl-carrier protein] + eEC111100 ⇌ eEC111100 + NADPH + H+ + 3-Oxoacyl-[acyl-carrier protein]  (default_compartment)

20. R24
   NADP + (R)-3-Hydroxybutanoyl-[acyl-carrier protein] + eEC111100 ⇌ eEC111100 + NADPH + H+ + Acetoacetyl-ACP  (default_compartment)

21. R25
   NADP + (R)-3-Hydroxydecanoyl-[acyl-carrier protein] + eEC111100 ⇌ eEC111100 + NADPH + 3-oxodecanoyl-acp  (default_compartment)

22. R26
   NADP + (R)-3-Hydroxyoctanoyl-[acyl-carrier protein] + eEC111100 ⇌ eEC111100 + NADPH + H+ + 3-oxooctanoyl-acp  (default_compartment)

23. R28
   NADP + HMA + eEC111100 ⇌ eEC111100 + NADPH + H+ + 3-oxotetradecanoyl-acp  (default_compartment)

24. R29
   NADP + D-3-Hydroxyhexanoyl-[acp] + eEC111100 ⇌ eEC111100 + NADPH + H+ + 3-Oxohexanoyl-[acp]  (default_compartment)

25. R30
   NADP + D-3-Hydroxydodecanoyl-[acp] + eEC111100 ⇌ eEC111100 + NADPH + H+ + 3-oxododecanoyl-acp  (default_compartment)

26. R31
   NADPH + H+ + 3-Oxostearoyl-[acp] + eEC111100 ⇌ eEC111100 + NADP + 3-Hydroxystearoyl-[acp]  (default_compartment)

27. R5
   H2O + Succinyl-CoA + tetrahydrodipicolinate + eEC231117 ⇌ eEC231117 + CoA + N-Succinyl-L-2-amino-6-oxopimelate  (default_compartment)

28. R10
   2-Keto-3-deoxy-6-phosphogluconate + eEC41214 ⇌ eEC41214 + Pyruvate + Glyceraldehyde3-phosphate  (default_compartment)

29. R11
   (2R)-2-hydroxy-4-oxopentanedioate + eEC41214 ⇌ eEC41214 + Pyruvate + Glyoxalate  (default_compartment)

30. R62
   CO2 + (2S)-2-hydroxy-2-methyl-3-oxobutanoate + eEC2216 ⇌ eEC2216 + 2 Pyruvate  (default_compartment)

31. R63
   Pyruvate + 2-Oxobutyrate + eEC2216 ⇌ eEC2216 + CO2 + 2-Aceto-2-hydroxybutanoate  (default_compartment)

32. R171
   NAD + CoA + Pyruvate + eEC1814 ⇌ eEC1814 + NADH + CO2 + Acetyl-CoA + H+  (default_compartment)

33. R58
   ATP + CoA + Acetate + eEC6211 ⇌ eEC6211 + PPi + AMP + Acetyl-CoA  (default_compartment)

34. R59
   CoA + Acetyl adenylate + eEC6211 ⇌ eEC6211 + AMP + Acetyl-CoA  (default_compartment)

35. R64
   ATP + Acetyl-CoA + CO2 + eEC6412 ⇌ eEC6412 + ADP + Phosphate + Malonyl-CoA  (default_compartment)

36. R123
   ATP + CoA + Citrate + eEC2338 ⇌ eEC2338 + ADP + Phosphate + Acetyl-CoA + Oxaloacetate  (default_compartment)

37. R157
   CoA + Citrate + eEC23316 ⇌ eEC23316 + H2O + Acetyl-CoA + Oxaloacetate  (default_compartment)

38. R175
   NAD + CoA + Pyruvate + eEC23112 ⇌ eEC23112 + NADH + CO2 + Acetyl-CoA + H+  (default_compartment)

39. R224
   Acetyl-CoA + Glycine + eEC23129 ⇌ eEC23129 + CoA + L-2-Amino-acetoacetate  (default_compartment)

40. R267
   NAD + L-Threonine + eEC111103 ⇌ eEC111103 + NADH + H+ + L-2-Amino-acetoacetate  (default_compartment)

41. R304
   Phosphate + Acetyl-CoA + eEC2318 ⇌ eEC2318 + CoA + Acetylphosphate  (default_compartment)

42. R56
   ATP + Acetate + eEC2721 ⇌ eEC2721 + ADP + Acetylphosphate  (default_compartment)

43. R57
   ATP + Propionate + eEC2721 ⇌ eEC2721 + ADP + Propionyl phosphate  (default_compartment)

44. R305
   Phosphate + Propionyl-CoA + eEC2318 ⇌ eEC2318 + CoA + Propionyl phosphate  (default_compartment)

45. R346
   NAD + CoA + Pyruvate + eEC1241 ⇌ eEC1241 + NADH + CO2 + Acetyl-CoA + H+  (default_compartment)

46. R105
   Oxaloacetate + Pretyrosine + eEC26157 ⇌ eEC26157 + L-Aspartate + Prephenate  (default_compartment)

47. R79
   GTP + L-Aspartate + IMP + eEC6344 ⇌ eEC6344 + Phosphate + GDP + Adenylosuccinate  (default_compartment)

48. R77
   Adenylosuccinate + eEC4322 ⇌ eEC4322 + AMP + Fumarate  (default_compartment)

49. R78
   SAICAR + eEC4322 ⇌ eEC4322 + Fumarate + AICAR  (default_compartment)

50. R101
   L-Argininosuccinate + eEC4321 ⇌ eEC4321 + L-Arginine + Fumarate  (default_compartment)

51. R100
   L-Arginine + eEC41119 ⇌ eEC41119 + CO2 + Agmatine  (default_compartment)

52. R81
   H2O + Agmatine + eEC35311 ⇌ eEC35311 + Urea + Putrescine  (default_compartment)

53. R368
   Putrescine + S-Adenosylmethioninamine + eEC25116 ⇌ eEC25116 + 5-Methylthioadenosine + Spermidine  (default_compartment)

54. R280
   H2O + 5-Methylthioadenosine + eEC32216 ⇌ eEC32216 + Adenine + 5-Methylthio-D-ribose  (default_compartment)

55. R369
   Spermidine + S-Adenosylmethioninamine + eEC25116 ⇌ eEC25116 + 5-Methylthioadenosine + Spermine  (default_compartment)

56. R111
   L-Aspartate + eEC4311 ⇌ eEC4311 + NH3 + Fumarate  (default_compartment)

57. R204
   L-Malate + eEC4212 ⇌ eEC4212 + H2O + Fumarate  (default_compartment)

58. R371
   Succinate + Q + eEC1351 ⇌ eEC1351 + Fumarate + QH2  (default_compartment)

59. R320
   10-Formyltetrahydrofolate + AICAR + eEC2123 ⇌ eEC2123 + Tetrahydrofolate + FAICAR  (default_compartment)

60. R22
   H2O + 3-Methyl-2-oxobutanoate + 5-10-Methylenetetrahydrofolate + eEC21211 ⇌ eEC21211 + Tetrahydrofolate + 2-Dehydropantoate  (default_compartment)

61. R97
   Tetrahydrofolate + S-Aminomethyldihydrolipoylprotein + eEC21210 ⇌ eEC21210 + NH3 + 5-10-Methylenetetrahydrofolate + Dihydrolipolprotein  (default_compartment)

62. R98
   NAD + Glycine + Tetrahydrofolate + eEC21210 ⇌ eEC21210 + NADH + CO2 + NH3 + H+ + 5-10-Methylenetetrahydrofolate  (default_compartment)

63. R172
   NAD + Glycine + Tetrahydrofolate + eEC1814 ⇌ eEC1814 + NADH + CO2 + NH3 + H+ + 5-10-Methylenetetrahydrofolate  (default_compartment)

64. R226
   NAD + Glycine + Tetrahydrofolate + eEC1442 ⇌ eEC1442 + NADH + CO2 + NH3 + H+ + 5-10-Methylenetetrahydrofolate  (default_compartment)

65. R227
   H2O + Glycine + 5-10-Methylenetetrahydrofolate + eEC2121 ⇌ eEC2121 + L-Serine + Tetrahydrofolate  (default_compartment)

66. R228
   L-Serine + H4MPT + eEC2121 ⇌ eEC2121 + H2O + Glycine + 5,10-Methylenetetrahydromethanopterin  (default_compartment)

67. R219
   ATP + Glycine + gamma-Glutamylcysteine + eEC6323 ⇌ eEC6323 + ADP + Phosphate + GSH  (default_compartment)

68. R245
   H2O + (R)-S-Lactoylglutathione + eEC3126 ⇌ eEC3126 + GSH + D-Lactate  (default_compartment)

69. R181
   NAD + D-Lactate + eEC11128 ⇌ eEC11128 + NADH + Pyruvate + H+  (default_compartment)

70. R270
   NAD + L-Malate + eEC11138 ⇌ eEC11138 + NADH + CO2 + Pyruvate + H+  (default_compartment)

71. R271
   Oxaloacetate + eEC11138 ⇌ eEC11138 + CO2 + Pyruvate  (default_compartment)

72. R272
   NADP + L-Malate + eEC11140 ⇌ eEC11140 + NADPH + CO2 + Pyruvate + H+  (default_compartment)

73. R273
   Oxaloacetate + eEC11140 ⇌ eEC11140 + CO2 + Pyruvate  (default_compartment)

74. R347
   ATP + Pyruvate + eEC27140 ⇌ eEC27140 + ADP + Phosphoenolpyruvate  (default_compartment)

75. R16
   H2O + Phosphoenolpyruvate + D-Erythrose4-phosphate + eEC25154 ⇌ eEC25154 + Phosphate + DAHP  (default_compartment)

76. R32
   Phosphoenolpyruvate + 3-phosphoshikimate + eEC25119 ⇌ eEC25119 + Phosphate + 5-O--1-Carboxyvinyl-3-phosphoshikimate  (default_compartment)

77. R156
   5-O--1-Carboxyvinyl-3-phosphoshikimate + eEC4235 ⇌ eEC4235 + Phosphate + Chorismate  (default_compartment)

78. R307
   ATP + Oxaloacetate + eEC41149 ⇌ eEC41149 + ADP + CO2 + Phosphoenolpyruvate  (default_compartment)

79. R308
   Phosphate + Oxaloacetate + eEC41131 ⇌ eEC41131 + H2O + CO2 + Phosphoenolpyruvate  (default_compartment)

80. R318
   2-Phospho-D-glycerate + eEC42111 ⇌ eEC42111 + H2O + Phosphoenolpyruvate  (default_compartment)

81. R348
   Pyruvate + dATP + eEC27140 ⇌ eEC27140 + Phosphoenolpyruvate + dADP  (default_compartment)

82. R349
   Pyruvate + dGTP + eEC27140 ⇌ eEC27140 + Phosphoenolpyruvate + dGDP  (default_compartment)

83. R350
   Pyruvate + NTP + eEC27140 ⇌ eEC27140 + Phosphoenolpyruvate + NDP  (default_compartment)

84. R351
   H2O + ATP + Pyruvate + eEC2792 ⇌ eEC2792 + Phosphate + AMP + Phosphoenolpyruvate  (default_compartment)

85. R378
   L-Serine + eEC43119 ⇌ eEC43119 + NH3 + Pyruvate  (default_compartment)

86. R385
   H2O + L-Tryptophan + eEC41991 ⇌ eEC41991 + NH3 + Pyruvate + indol  (default_compartment)

87. R406
   L-Serine + hEC43117 ⇌ hEC43117 + NH3 + Pyruvate  (default_compartment)

88. R345
   ATP + Pyruvate + CO2 + hEC6411 ⇌ hEC6411 + ADP + Phosphate + Oxaloacetate  (default_compartment)

89. R113
   2-Oxoglutarate + L-Aspartate + eEC2611 ⇌ eEC2611 + L-Glutamate + Oxaloacetate  (default_compartment)

90. R68
   2-Oxoglutarate + N-Acetylornithine + eEC26111 ⇌ eEC26111 + L-Glutamate + 2-Acetamido-5-oxopentanoate  (default_compartment)

91. R103
   2-Oxoglutarate + L-Phenylalanine + eEC26157 ⇌ eEC26157 + L-Glutamate + Phenylpyruvate  (default_compartment)

92. R104
   2-Oxoglutarate + L-Tyrosine + eEC26157 ⇌ eEC26157 + L-Glutamate + p-hydroxyphenylpyruvate  (default_compartment)

93. R106
   L-Glutamate + 4-methylthio 2-oxobutyrate + eEC26157 ⇌ eEC26157 + 2-Oxoglutarate + L-Methionine  (default_compartment)

94. R114
   2-Oxoglutarate + L-Phenylalanine + eEC2611 ⇌ eEC2611 + L-Glutamate + Phenylpyruvate  (default_compartment)

95. R107
   H2O + L-Glutamine + eEC6354 ⇌ eEC6354 + NH3 + L-Glutamate  (default_compartment)

96. R109
   H2O + ATP + L-Aspartate + L-Glutamine + eEC6354 ⇌ eEC6354 + PPi + AMP + L-Glutamate + L-Asparagine  (default_compartment)

97. R115
   2-Oxoglutarate + L-Tyrosine + eEC2611 ⇌ eEC2611 + L-Glutamate + p-hydroxyphenylpyruvate  (default_compartment)

98. R116
   2-Oxoglutarate + L-Cysteine + eEC2611 ⇌ eEC2611 + L-Glutamate + Mercaptopyruvate  (default_compartment)

99. R118
   2-Oxoglutarate + L-Cysteate + eEC2611 ⇌ eEC2611 + L-Glutamate + 3-Sulfopyruvate  (default_compartment)

100. R119
   2-Oxoglutarate + 3-Sulfinoalanine + eEC2611 ⇌ eEC2611 + L-Glutamate + 3-Sulfinopyruvate  (default_compartment)

101. R120
   2-Oxoglutarate + (2S,4R)-2-amino-4-hydroxypentanedioate + eEC2611 ⇌ eEC2611 + L-Glutamate + (2R)-2-hydroxy-4-oxopentanedioate  (default_compartment)

102. R151
   2-Oxoglutarate + L-Leucine + eEC26142 ⇌ eEC26142 + L-Glutamate + 4MOP  (default_compartment)

103. R152
   2-Oxoglutarate + L-Valine + eEC26142 ⇌ eEC26142 + L-Glutamate + 3-Methyl-2-oxobutanoate  (default_compartment)

104. R153
   2-Oxoglutarate + L-Isoleucine + eEC26142 ⇌ eEC26142 + L-Glutamate + 3MOP  (default_compartment)

105. R154
   H2O + L-Glutamine + eEC6355 ⇌ eEC6355 + NH3 + L-Glutamate  (default_compartment)

106. R155
   H2O + 2 ATP + L-Glutamine + CO2 + eEC6355 ⇌ eEC6355 + 2 ADP + Phosphate + L-Glutamate + Carbamoylphosphate  (default_compartment)

107. R211
   ATP + L-Glutamate + eEC27211 ⇌ eEC27211 + ADP + L-Glutamyl 5-phosphate  (default_compartment)

108. R213
   NADP + Phosphate + L-Glutamate5-semialdehyde + eEC12141 ⇌ eEC12141 + NADPH + H+ + L-Glutamyl 5-phosphate  (default_compartment)

109. R214
   ATP + L-Glutamate + L-Cysteine + eEC6322 ⇌ eEC6322 + ADP + Phosphate + gamma-Glutamylcysteine  (default_compartment)

110. R216
   ATP + NH3 + L-Glutamate + eEC6312 ⇌ eEC6312 + ADP + Phosphate + L-Glutamine  (default_compartment)

111. R217
   L-Glutamine + D-fructose-6-phosphate + eEC26116 ⇌ eEC26116 + L-Glutamate + D-Glucosamine phosphate  (default_compartment)

112. R325
   2-Oxoglutarate + phosphoserine + eEC26152 ⇌ eEC26152 + L-Glutamate + 3-Phosphonooxypyruvate  (default_compartment)

113. R326
   2-Oxoglutarate + 4-(Phosphonooxy)-threonine + eEC26152 ⇌ eEC26152 + L-Glutamate + 2-Oxo-3-hydroxy-4-phosphobutanoate  (default_compartment)

114. R314
   NAD + 3-Phosphoglycerate + eEC11195 ⇌ eEC11195 + NADH + H+ + 3-Phosphonooxypyruvate  (default_compartment)

115. R180
   2,3-Dihydroxy-3-methylvalerate + eEC4219 ⇌ eEC4219 + H2O + 3MOP  (default_compartment)

116. R179
   (2R)-2,3-dihydroxy-3-methylbutanoate + eEC4219 ⇌ eEC4219 + H2O + 3-Methyl-2-oxobutanoate  (default_compartment)

117. R117
   2-Oxoglutarate + L-Cysteine + eEC2611 ⇌ eEC2611 + 2-Aminoglutaric acid + Mercaptopyruvate  (default_compartment)

118. R108
   ATP + NH3 + L-Aspartate + eEC6354 ⇌ eEC6354 + PPi + AMP + L-Asparagine  (default_compartment)

119. R174
   NAD + CoA + 2-Oxoglutarate + eEC1814 ⇌ eEC1814 + NADH + CO2 + H+ + Succinyl-CoA  (default_compartment)

120. R177
   NAD + CoA + 2-Oxoglutarate + eEC23161 ⇌ eEC23161 + NADH + CO2 + H+ + Succinyl-CoA  (default_compartment)

121. R300
   NAD + CoA + 2-Oxoglutarate + eEC1242 ⇌ eEC1242 + NADH + CO2 + H+ + Succinyl-CoA  (default_compartment)

122. R372
   ATP + CoA + Succinate + eEC6215 ⇌ eEC6215 + ADP + Phosphate + Succinyl-CoA  (default_compartment)

123. R373
   ATP + CoA + Itaconate + eEC6215 ⇌ eEC6215 + ADP + Phosphate + Itaconyl-CoA  (default_compartment)

124. R299
   NAD + CoA + 2-Oxoadipate + eEC1242 ⇌ eEC1242 + NADH + CO2 + H+ + Glutaryl-CoA  (default_compartment)

125. R173
   NAD + CoA + 2-Oxoadipate + eEC1814 ⇌ eEC1814 + NADH + CO2 + H+ + Glutaryl-CoA  (default_compartment)

126. R176
   NAD + CoA + 2-Oxoadipate + eEC23161 ⇌ eEC23161 + NADH + CO2 + H+ + Glutaryl-CoA  (default_compartment)

127. R169
   NAD + Dihydrolipolprotein + eEC1814 ⇌ eEC1814 + NADH + H+ + Lipoylprotein  (default_compartment)

128. R225
   Glycine + Lipoylprotein + eEC1442 ⇌ eEC1442 + CO2 + S-Aminomethyldihydrolipoylprotein  (default_compartment)

129. R170
   NAD + Dihydrolipoamide-E + eEC1814 ⇌ eEC1814 + NADH + H+ + Enzyme N6-(lipoyl)lysine  (default_compartment)

130. R255
   NADP + Isocitrate + eEC11142 ⇌ eEC11142 + NADPH + CO2 + 2-Oxoglutarate + H+  (default_compartment)

131. R256
   Oxalosuccinate + eEC11142 ⇌ eEC11142 + CO2 + 2-Oxoglutarate  (default_compartment)

132. R257
   NADP + Isocitrate + eEC11142 ⇌ eEC11142 + NADPH + H+ + Oxalosuccinate  (default_compartment)

133. R33
   Homocysteine + 5-Methyltetrahydropteroyltri-L-glutamate + eEC21114 ⇌ eEC21114 + L-Methionine + Tetrahydropteroyltri-L-glutamate  (default_compartment)

134. R262
   H2O + L-Methionine + trdox + eEC18414 ⇌ eEC18414 + trdrd + L-Methionine S-oxide  (default_compartment)

135. R277
   Phosphate + PPi + S-Adenosyl-L-methionine + eEC2516 ⇌ eEC2516 + H2O + ATP + L-Methionine  (default_compartment)

136. R34
   5-Methyltetrahydropteroyltri-L-glutamate + Selenohomocysteine + eEC21114 ⇌ eEC21114 + Tetrahydropteroyltri-L-glutamate + Selenomethionine  (default_compartment)

137. R281
   NADP + Phosphate + 2-Acetamido-5-oxopentanoate + eEC12138 ⇌ eEC12138 + NADPH + H+ + n-acetylglutamyl-phosphate  (default_compartment)

138. R65
   ATP + N-Acetyl-L-glutamate + eEC2728 ⇌ eEC2728 + ADP + n-acetylglutamyl-phosphate  (default_compartment)

139. R268
   NAD + L-Malate + eEC11137 ⇌ eEC11137 + NADH + Oxaloacetate + H+  (default_compartment)

140. R269
   NAD + L-Malate + hEC11137 ⇌ hEC11137 + NADH + Oxaloacetate + H+  (default_compartment)

141. R377
   L-Threonine + eEC43119 ⇌ eEC43119 + NH3 + 2-Oxobutyrate  (default_compartment)

142. R198
   H2O + 10-Formyltetrahydrofolate + eEC35110 ⇌ eEC35110 + Formate + Tetrahydrofolate  (default_compartment)

143. R197
   NAD + Formate + hEC11719 ⇌ hEC11719 + NADH + CO2 + H+  (default_compartment)

144. R380
   5-10-Methylenetetrahydrofolate + dUMP + eEC21145 ⇌ eEC21145 + dTMP + Dihydrofolate  (default_compartment)

145. R321
   H2O + IMP + eEC2123 ⇌ eEC2123 + FAICAR  (default_compartment)

146. R102
   ATP + L-Aspartate + Citrulline + eEC6345 ⇌ eEC6345 + PPi + AMP + L-Argininosuccinate  (default_compartment)

147. R110
   L-Aspartate + eEC41111 ⇌ eEC41111 + CO2 + beta-Alanine  (default_compartment)

148. R163
   H2O + Carnosine + eEC341318 ⇌ eEC341318 + beta-Alanine + L-Histidine  (default_compartment)

149. R301
   ATP + beta-Alanine + Pantoate + eEC6321 ⇌ eEC6321 + PPi + AMP + PAN  (default_compartment)

150. R164
   H2O + Homocarnosine + eEC341318 ⇌ eEC341318 + L-Histidine + GABA  (default_compartment)

151. R60
   ATP + Acetate + eEC6211 ⇌ eEC6211 + PPi + Acetyl adenylate  (default_compartment)

152. R61
   ATP + CoA + Propionate + eEC6211 ⇌ eEC6211 + PPi + AMP + Propionyl-CoA  (default_compartment)

153. R258
   Isocitrate + eEC4131 ⇌ eEC4131 + Succinate + Glyoxalate  (default_compartment)

154. R167
   deoxyribose-5-phosphate + eEC4124 ⇌ eEC4124 + Acetaldehyde + Glyceraldehyde3-phosphate  (default_compartment)

155. R83
   NAD + Ethanol + eEC1111 ⇌ eEC1111 + NADH + H+ + Acetaldehyde  (default_compartment)

156. R90
   NADP + Ethanol + eEC1112 ⇌ eEC1112 + NADPH + H+ + Acetaldehyde  (default_compartment)

157. R84
   NAD + Retinol + eEC1111 ⇌ eEC1111 + NADH + H+ + Retinal  (default_compartment)

158. R85
   NAD + 3,4-Dihydroxyphenylethyleneglycol + eEC1111 ⇌ eEC1111 + NADH + H+ + 3,4-Dihydroxymandelaldehyde  (default_compartment)

159. R86
   NAD + trans-3-Chloro-2-propene-1-ol + eEC1111 ⇌ eEC1111 + NADH + H+ + 3-Chloroallyl aldehyde  (default_compartment)

160. R87
   NAD + cis-3-Chloro-2-propene-1-ol + eEC1111 ⇌ eEC1111 + NADH + H+ + cis-3-Chloroallyl aldehyde  (default_compartment)

161. R88
   NAD + Choline + eEC1111 ⇌ eEC1111 + NADH + H+ + Betaine aldehyde  (default_compartment)

162. R89
   NADP + Choline + eEC1111 ⇌ eEC1111 + NADPH + H+ + Betaine aldehyde  (default_compartment)

163. R132
   H2O + NAD + Betaine aldehyde + eEC1218 ⇌ eEC1218 + NADH + 2 H+ + BET  (default_compartment)

164. R133
   H2O + NADP + Betaine aldehyde + eEC1218 ⇌ eEC1218 + NADPH + 2 H+ + BET  (default_compartment)

165. R201
   D-fructose-1,6-bisphosphate + eEC41213 ⇌ eEC41213 + Glycerone-phosphate + Glyceraldehyde3-phosphate  (default_compartment)

166. R202
   Sedoheptulose 1,7-bisphosphate + eEC41213 ⇌ eEC41213 + Glycerone-phosphate + D-Erythrose4-phosphate  (default_compartment)

167. R203
   D-fructose-1-phosphate + eEC41213 ⇌ eEC41213 + Glycerone-phosphate + D-Glyceraldehyde  (default_compartment)

168. R279
   Glycerone-phosphate + eEC4233 ⇌ eEC4233 + Phosphate + 2-Oxopropanal  (default_compartment)

169. R384
   Glyceraldehyde3-phosphate + eEC5311 ⇌ eEC5311 + Glycerone-phosphate  (default_compartment)

170. R381
   Glyceraldehyde3-phosphate + Sedoheptulose7-phosphate + eEC2212 ⇌ eEC2212 + D-fructose-6-phosphate + D-Erythrose4-phosphate  (default_compartment)

171. R51
   ATP + D-fructose-6-phosphate + eEC27111 ⇌ eEC27111 + ADP + D-fructose-1,6-bisphosphate  (default_compartment)

172. R199
   H2O + D-fructose-1,6-bisphosphate + eEC31311 ⇌ eEC31311 + Phosphate + D-fructose-6-phosphate  (default_compartment)

173. R209
   D-glucose-6-phosphate + eEC5319 ⇌ eEC5319 + D-fructose-6-phosphate  (default_compartment)

174. R383
   D-fructose-6-phosphate + Glyceraldehyde3-phosphate + eEC2211 ⇌ eEC2211 + D-Xylulose5-phosphate + D-Erythrose4-phosphate  (default_compartment)

175. R364
   D-Ribulose5-phosphate + eEC5131 ⇌ eEC5131 + D-Xylulose5-phosphate  (default_compartment)

176. R382
   Glyceraldehyde3-phosphate + Sedoheptulose7-phosphate + eEC2211 ⇌ eEC2211 + ribose-5-phosphate + D-Xylulose5-phosphate  (default_compartment)

177. R311
   Ribose 1-phosphate + eEC5422 ⇌ eEC5422 + ribose-5-phosphate  (default_compartment)

178. R316
   Ribose 1-phosphate + eEC5427 ⇌ eEC5427 + ribose-5-phosphate  (default_compartment)

179. R362
   ribose-5-phosphate + eEC5316 ⇌ eEC5316 + D-Ribulose5-phosphate  (default_compartment)

180. R312
   NADP + 6-Phospho-D-gluconate + eEC11144 ⇌ eEC11144 + NADPH + CO2 + H+ + D-Ribulose5-phosphate  (default_compartment)

181. R363
   ATP + ribose-5-phosphate + eEC2761 ⇌ eEC2761 + AMP + PRPP  (default_compartment)

182. R317
   deoxyribose-1-phosphate + eEC5427 ⇌ eEC5427 + deoxyribose-5-phosphate  (default_compartment)

183. R309
   Glucose-1-phosphate + eEC5422 ⇌ eEC5422 + D-glucose-6-phosphate  (default_compartment)

184. R310
   Glucose-1-phosphate + eEC5422 ⇌ eEC5422 + 6-O-phosphonato-alpha-D-glucopyranose  (default_compartment)

185. R210
   6-O-phosphonato-alpha-D-glucopyranose + eEC5319 ⇌ eEC5319 + beta-D-Glucose 6-phosphate  (default_compartment)

186. R208
   NADP + beta-D-Glucose 6-phosphate + eEC11149 ⇌ eEC11149 + NADPH + H+ + 6-phospho-D-glucono-1-5-lactone  (default_compartment)

187. R200
   H2O + Sedoheptulose 1,7-bisphosphate + eEC31311 ⇌ eEC31311 + Phosphate + Sedoheptulose7-phosphate  (default_compartment)

188. R52
   ATP + D-Tagatose 6-phosphate + eEC27111 ⇌ eEC27111 + ADP + D-Tagatose 1,6-biphosphate  (default_compartment)

189. R53
   CTP + D-Tagatose 6-phosphate + eEC27111 ⇌ eEC27111 + CDP + D-Tagatose 1,6-biphosphate  (default_compartment)

190. R54
   UTP + D-Tagatose 6-phosphate + eEC27111 ⇌ eEC27111 + UDP + D-Tagatose 1,6-biphosphate  (default_compartment)

191. R55
   ITP + D-Tagatose 6-phosphate + eEC27111 ⇌ eEC27111 + IDP + D-Tagatose 1,6-biphosphate  (default_compartment)

192. R222
   NAD + Phosphate + Glyceraldehyde3-phosphate + eEC12112 ⇌ eEC12112 + NADH + H+ + 1,3-Bisphospho-D-glycerate  (default_compartment)

193. R315
   ATP + 3-Phosphoglycerate + eEC2723 ⇌ eEC2723 + ADP + 1,3-Bisphospho-D-glycerate  (default_compartment)

194. R12
   NAD + Glycerate + eEC11160 ⇌ eEC11160 + NADH + H+ + Tartronate semialdehyde  (default_compartment)

195. R13
   NADP + Glycerate + eEC11160 ⇌ eEC11160 + NADPH + H+ + Tartronate semialdehyde  (default_compartment)

196. R20
   (R)-3-Hydroxyoctanoyl-[acyl-carrier protein] + eEC42159 ⇌ eEC42159 + H2O + (2E)-Octenoyl-[acp]  (default_compartment)

197. R192
   NAD + Octanoyl-ACP + eEC1319 ⇌ eEC1319 + NADH + H+ + (2E)-Octenoyl-[acp]  (default_compartment)

198. R190
   NAD + Dodecanoyl-ACP + eEC1319 ⇌ eEC1319 + NADH + H+ + (2E)-Dodecenoyl-[acp]  (default_compartment)

199. R191
   NAD + Hexanoyl-ACP + eEC1319 ⇌ eEC1319 + NADH + H+ + (2E)-Hexenoyl-[acp]  (default_compartment)

200. R193
   NAD + Decanoyl-ACP + eEC1319 ⇌ eEC1319 + NADH + H+ + (2E)-Decenoyl-[acp]  (default_compartment)

201. R194
   NAD + Myristoyl-ACP + eEC1319 ⇌ eEC1319 + NADH + H+ + (2E)-Tetradecenoyl-[acp]  (default_compartment)

202. R195
   NAD + hexadecanoyl-acp + eEC1319 ⇌ eEC1319 + NADH + H+ + (2E)-Hexadecenoyl-[acp]  (default_compartment)

203. R196
   NAD + Butyryl-ACP + eEC1319 ⇌ eEC1319 + NADH + H+ + But-2-enoyl-[acyl-carrier protein]  (default_compartment)

204. R21
   NADP + Hydracrylic acid + eEC111298 ⇌ eEC111298 + NADPH + H+ + 3-Oxopropanoate  (default_compartment)

205. R66
   H2O + N-Acetylornithine + eEC35116 ⇌ eEC35116 + Acetate + Ornithine  (default_compartment)

206. R67
   H2O + N-Acetyl-L-citrulline + eEC35116 ⇌ eEC35116 + Acetate + Citrulline  (default_compartment)

207. R161
   H2S + O-Acetyl-L-serine + eEC25147 ⇌ eEC25147 + Acetate + L-Cysteine  (default_compartment)

208. R162
   H2S2O3 + O-Acetyl-L-serine + eEC25147 ⇌ eEC25147 + Acetate + L-Selenocysteine  (default_compartment)

209. R69
   Citrate + eEC4213 ⇌ eEC4213 + Isocitrate  (default_compartment)

210. R71
   Isocitrate + eEC4213 ⇌ eEC4213 + H2O + cis-Aconitate  (default_compartment)

211. R70
   Citrate + eEC4213 ⇌ eEC4213 + H2O + cis-Aconitate  (default_compartment)

212. R121
   NADP + Phosphate + L-Aspartate4-semialdehyde + eEC12111 ⇌ eEC12111 + NADPH + H+ + 4-Phospho-L-aspartate  (default_compartment)

213. R129
   H2O + CELB + eEC32121 ⇌ eEC32121 + 2 D-Glucose  (default_compartment)

214. R403
   H2O + Glucose-1-phosphate + eEC31310 ⇌ eEC31310 + Phosphate + D-Glucose  (default_compartment)

215. R130
   H2O + Cellulose + eEC32121 ⇌ eEC32121 + beta-D-Glucose + Cellulose  (default_compartment)

216. R131
   H2O + D-Glucoside + eEC32121 ⇌ eEC32121 + ALPHA-D-GLUCOSE + ROH  (default_compartment)

217. R206
   ATP + GLCN + eEC27112 ⇌ eEC27112 + ADP + 6-Phospho-D-gluconate  (default_compartment)

218. R341
   NAD + L-Proline + eEC1512 ⇌ eEC1512 + NADH + H+ + 1-Pyrroline-5-carboxylate  (default_compartment)

219. R342
   NADP + L-Proline + eEC1512 ⇌ eEC1512 + NADPH + H+ + 1-Pyrroline-5-carboxylate  (default_compartment)

220. R343
   NAD + trans-4-Hydroxy-L-proline + eEC1512 ⇌ eEC1512 + NADH + H+ + 3-Hydroxy-L-1-pyrroline-5-carboxylate  (default_compartment)

221. R344
   NADP + trans-4-Hydroxy-L-proline + eEC1512 ⇌ eEC1512 + NADPH + H+ + 3-Hydroxy-L-1-pyrroline-5-carboxylate  (default_compartment)

222. R366
   NAD + S-(Hydroxymethyl)glutathione + eEC111284 ⇌ eEC111284 + NADH + H+ + S-Formylglutathione  (default_compartment)

223. R367
   ATP + Shikimate + eEC27171 ⇌ eEC27171 + ADP + 3-phosphoshikimate  (default_compartment)

224. R370
   S-Ribosylhomocysteine + eEC44121 ⇌ eEC44121 + Homocysteine + N-(3-Oxododecanoyl)homoserine lactone  (default_compartment)

225. R379
   H2O + O-Phospho-L-homoserine + eEC4231 ⇌ eEC4231 + Phosphate + L-Threonine  (default_compartment)

226. R391
   ATP + meso-2,6-Diaminopimelate + UDP-N-acetylmuramoyl-L-alanyl-D-glutamate + eEC63213 ⇌ eEC63213 + ADP + Phosphate + UDP-N-acetylmuramoyl-L-alanyl-D-gamma-glutamyl-meso-2-6-diaminopimelate  (default_compartment)

227. R393
   ATP + Ala-Ala + UDP-N-acetylmuramoyl-L-alanyl-D-gamma-glutamyl-meso-2-6-diaminopimelate + eEC63210 ⇌ eEC63210 + ADP + Phosphate + UDP-N-acetylmuramoyl-L-Ala-D-gamma-Glu-6-carboxy-L-Lys-(D-Ala)2  (default_compartment)

228. R392
   ATP + Ala-Ala + UDP-N-acetylmuramoyl-L-alanyl-gamma-D-glutamyl-L-lysine + eEC63210 ⇌ eEC63210 + ADP + Phosphate + UDPMurAc(oyl-L-Ala-D-gamma-Glu-L-Lys-D-Ala-D-Ala)  (default_compartment)

229. R405
   NADP + (2R)-2,3-dihydroxy-3-methylbutanoate + eEC11186 ⇌ eEC11186 + NADPH + H+ + (2S)-2-hydroxy-2-methyl-3-oxobutanoate  (default_compartment)